A KEGG organism pathway
Organism: Bacillus thuringiensis Al Hakam (Prokaryotes > Bacteria > Bacilli > Bacillus)
The steps and any description are KEGG's general ones. This genome's genes are matched to them by orthology.

## Reaction sequence 1
Step 1: Sulfate => Adenylyl sulfate. ATP + Sulfate <=> Diphosphate + Adenylyl sulfate (R00529, EC 2.7.7.4). Catalysed by sulfate adenylyltransferase: BALH_1277.
Step 2: Adenylyl sulfate => 3'-Phosphoadenylyl sulfate. ATP + Adenylyl sulfate <=> ADP + 3'-Phosphoadenylyl sulfate (R00509, EC 2.7.1.25). Catalysed by adenylylsulfate kinase: BALH_1278.
Step 3: 3'-Phosphoadenylyl sulfate => Sulfite. Thioredoxin + 3'-Phosphoadenylyl sulfate <=> Thioredoxin disulfide + Sulfite + Adenosine 3',5'-bisphosphate (R02021, EC 1.8.4.8). Catalysed by phosphoadenosine phosphosulfate reductase: BALH_1276.
Step 4: Sulfite => Hydrogen sulfide. Hydrogen sulfide + 3 NADP+ + 3 H2O <=> Sulfite + 3 NADPH + 3 H+ (R00858, EC 1.8.1.2). Catalysed by sulfite reductase (NADPH) flavoprotein alpha-component: cysJ (BALH_4332).

## Further reactions
Hydrogen sulfide => L-Cysteine. O-Acetyl-L-serine + Hydrogen sulfide <=> L-Cysteine + Acetate (R00897, EC 2.5.1.47). Catalysed by cysteine synthase: cysK (BALH_0066), cysK (BALH_1608).

Name of this pathway: Sulfur cycle - Bacillus thuringiensis Al Hakam
KEGG pathway btl01320
Class: Pathway map

Sulfur is one of the six most common chemical elements CHNOPS that constitute living organisms. This map shows a biogeochemical cycle of sulfur compounds and how different microorganisms are responsible for chemical transformations under different environments including atmospheric, hydrospheric and lithospheric environments. Details of chemical reactions and responsible enzymes are shown in map00920 for Sulfur metabolism. Here chemical transformations are represented by KEGG modules, including sulfur reduction from elemental sulfur to hydrogen sulfide by sulfur-reducing bacteria and archaea, sulfide oxidation from hydrogen sulfide to elemental sulfur by sulfur-oxidizing phototrophs, sulfur oxidataion from thiosulfate to sulfate by sulfur-oxidizing chemotrophs, dissimilatory sulfate reduction by sulfate-reducing bacteria and archaea, and assimilatory sulfate reduction by both prokaryotes and eukaryotes excluding animals.

## Modules complete in this genome
Cysteine biosynthesis, serine => cysteine (M00021)
